Aminosugar metabolism in Prevotella bivia JCVIHMP010
Subsystem of AGORA2 Prevotella bivia JCVIHMP010, a genome-scale metabolic model of Prevotella bivia JCVIHMP010, version 2.01. It holds 9 reactions and 10 genes.
Reactions are grouped by the subsystem they have in other AGORA2 strains.

reaction | equation | compartment | EC | gene rule | PMID
Hexosaminidase | N,N-diacetylchitobiose + H2O <-> 2 N-acetyl-D-glucosamine | cytoplasm | 3.2.1.52 | HMPREF0648_RS06130 or HMPREF0648_RS03105 | -
UDP-N-Acetylglucosamine Diphosphorylase | N-Acetyl-D-glucosamine 1-phosphate + H+ + UTP -> Diphosphate + UDP-N-acetyl-alpha-D-glucosamine(2-) | cytoplasm | 2.7.7.23 | - | -
UDP-N-acetylglucosamine 2-epimerase | UDP-N-acetyl-alpha-D-glucosamine(2-) <-> UDP-N-acetyl-D-mannosamine | cytoplasm | 5.1.3.14 | HMPREF0648_RS08365 | -
UDP-N-acetyl-D-glucosamine 2-epimerase (Hydrolysis) | H2O + UDP-N-acetyl-alpha-D-glucosamine(2-) <-> N-acetyl-D-mannosamine + H+ + UDP | cytoplasm | 3.2.1.183, 5.1.3.14, 5.1.3.7 | HMPREF0648_RS08365 | -
UDP-N-Acetylglucosamine 4-Epimerase | UDP-N-acetyl-alpha-D-glucosamine(2-) <-> UDP-N-acetyl-D-galactosamine(2-) | cytoplasm | 5.1.3.7 | HMPREF0648_RS04225 | -
UDP-N-acetylglucosamine acyltransferase | (R)-3-Hydroxytetradecanoyl-[acyl-carrier protein] + UDP-N-acetyl-alpha-D-glucosamine(2-) <-> acyl carrier protein + UDP-3-O-(3-hydroxytetradecanoyl)-N-acetylglucosamine | cytoplasm | 2.3.1.129 | HMPREF0648_RS06200 or HMPREF0648_RS03635 | -
UDP-N-acetylglucosamine 1-carboxyvinyltransferase (EC 2.5.1.7) | Phosphoenolpyruvate + UDP-N-acetyl-alpha-D-glucosamine(2-) <-> phosphate + UDP-N-acetyl-3-O-(1-carboxyvinyl)-D-glucosamine | cytoplasm | 2.5.1.7 | HMPREF0648_RS00965 | -
Glucosamine-6-Phosphate Deaminase | D-Glucosamine 6-phosphate + H2O -> D-Fructose 6-phosphate + Ammonium | cytoplasm | 3.5.99.6 | HMPREF0648_RS02420 or HMPREF0648_RS02425 | -
Glutamine-Fructose-6-Phosphate Transaminase | D-Fructose 6-phosphate + L-glutamine -> D-Glucosamine 6-phosphate + L-glutamate | cytoplasm | 2.6.1.16 | HMPREF0648_RS06380 | -